AGORA2 Lactobacillus gasseri K7: Tyrosine metabolism
Organism: Lactobacillus gasseri K7
6 reactions and 7 genes.
Reactions are grouped by the subsystem they have in other AGORA2 strains.

1. 3, 4-Dihydroxyphenylethyleneglycol:NAD+ Oxidoreductase, EC 1.1.1.1
   3,4-Dihydroxymandelaldehyde + proton + Nicotinamide adenine dinucleotide - reduced <-> 3,4-Dihydroxyphenylethyleneglycol + Nicotinamide adenine dinucleotide  (cytoplasm)
   Genes: LK7_RS09515

2. 3-Maleylpyruvate cis-trans-isomerase
   Maleylpyruvate <-> 3-Fumarylpyruvate  (cytoplasm)
   Genes: WP_020806778.1

3. ATP:[protein]-L-tyrosine O-phosphotransferase (receptor-type)
   ATP + proton + Protein tyrosine <-> Protein Tyrosine Phosphate + ADP  (cytoplasm)
   Genes: WP_051904655.1 or WP_024273001.1

4. L tyrosine phenol lyase deaminating pyruvate forming, EC 4.1.99.19
   Water + L-tyrosine -> Ammonium + Phenol + Pyruvate  (cytoplasm)

5. Tyrosine Transaminase, EC 2.6.1.1, 2.6.1.5, 2.6.1.57, 2.6.1.9
   2-Oxoglutarate + L-tyrosine <-> 3-(4-hydroxyphenyl)pyruvate + L-glutamate  (cytoplasm)
   Genes: 1334627.3.946_21.peg

6. 4-Hydroxyphenylpyruvate:oxygen oxidoreductase (decarboxylating)
   2 3-(4-hydroxyphenyl)pyruvate + O2 -> 2 4-hydroxyphenylacetate + 2 Carbon dioxide  (cytoplasm)
   Genes: LK7_RS00525 or WP_003656897.1